One subsystem of 1951976.0 (lanl/friendlyNets), a genome-scale metabolic model of Lachnospiraceae bacterium UBA1683: 3 reactions and 7 genes.
The model file names no subsystems; reactions are grouped by the subsystem or pathway that their identifiers have in BiGG, VMH, KEGG or MetaCyc, so a group may be only a fragment of its pathway.

1. 2-phenylacetamide amidohydrolase, EC 3.5.1.4
   2-Phenylacetamide + H2O + H+ <-> NH3 + PACT  (cytosol)
   Genes: MCX4270041.1

2. acetaldehyde:NAD+ oxidoreductase (CoA-acetylating), EC 1.2.1.10
   Acetaldehyde + NAD + CoA <-> NADH + Acetyl-CoA + H+  (cytosol)
   Genes: MCX4268161.1 or MCX4268319.1 or MCX4268161.1

3. L-Phenylalanine:2-oxoglutarate aminotransferase, EC 2.6.1.1, 2.6.1.5, 2.6.1.57
   2-Oxoglutarate + L-Phenylalanine <-> L-Glutamate + Phenylpyruvate  (cytosol)
   Genes: MCX4269734.1 or MCX4268098.1 or MCX4268098.1 or MCX4269893.1 or MCX4267928.1

Subsystem: Phenylalanine metabolism